One subsystem of AGORA2 Pseudomonas aeruginosa PAK, a genome-scale metabolic model of Pseudomonas aeruginosa PAK, version 2.01: 23 reactions and 47 genes.
Reactions are grouped by the subsystem they have in other AGORA2 strains.

- 3,4-Dihydroxymandelaldehyde + H+ + NADH ⇌ 3,4-Dihydroxyphenylethyleneglycol + NAD+ in the cytoplasm. 3, 4-Dihydroxyphenylethyleneglycol:NAD+ Oxidoreductase (EC 1.1.1.1), encoded by Y880_RS24525 or Y880_RS08715 or Y880_RS25790 or WP_003120138.1 or Y880_RS08385 or WP_003118209.1 or Y880_RS02610 or Y880_RS07110. Rhea 31150; KEGG R04880; MetaNetX MNXR94833.
- 3-Hydroxyphenylacetate + H+ + NADH + O2 → (3,4-dihydroxyphenyl)acetate + H2O + NAD+ in the cytoplasm. 3-Hydroxyphenylacetate,NADH:oxygen oxidoreductase (3-hydroxylating) (EC 1.14.13.3), encoded by Y880_RS08620 or Y880_RS18700. MetaNetX MNXR15304.
- (3,4-dihydroxyphenyl)acetate + O2 → 5-Carboxymethyl-2-hydroxymuconate semialdehyde + H+ in the cytoplasm. 3,4-dihydroxyphenylacetate 2,3-dioxygenase (EC 1.13.11.15), encoded by WP_003093449.1 or Y880_RS18870 or WP_003093449.1 or Y880_RS18870. MetaNetX MNXR56777.
- 5-Carboxymethyl-2-hydroxymuconate semialdehyde + H2O + NAD+ → 5-Carboxymethyl-2-hydroxymuconate + 2 H+ + NADH in the cytoplasm. 4 carboxy 2 hydroxymuconate 6 semialdehyde dehydrogenase (EC 1.1.1.312), encoded by WP_009877075.1 or Y880_RS18865. MetaNetX MNXR56603.
- 5-Carboxymethyl-2-hydroxymuconate ⇌ 5-Carboxy-2-oxohept-3-enedioate in the cytoplasm. 5 carboxymethyl 2 hydroxymuconate delta isomerase (EC 5.3.3.10), encoded by Y880_RS18875. MetaNetX MNXR81415.
- 5-Carboxy-2-oxohept-3-enedioate + H+ → 2-Hydroxyhepta-2-4-dienedioate + CO2 in the cytoplasm. 5 carboxy 2 oxohept 3 enedioate decarboxylation (EC 4.1.1.68), encoded by Y880_RS18860 or Y880_RS18855. MetaNetX MNXR85217.
- 2-Hydroxyhepta-2-4-dienedioate ⇌ 2-Oxohept-3-ene-1,7-dioate in the cytoplasm. 2-hydroxyhepta-2,4-diene-1,7-dioate isomerase (EC 4.1.1.68), encoded by Y880_RS18855 or Y880_RS18860 or WP_003101268.1. MetaNetX MNXR85184.
- 2-Oxohept-3-ene-1,7-dioate + H2O → 2,4-Dihydroxyhept-2-enedioate in the cytoplasm. 2-oxo-hept-3-ene-1,7-dioate hydratase (EC 4.2.1.-), encoded by Y880_RS18885 or WP_003101261.1. MetaNetX MNXR83522.
- 2,4-Dihydroxyhept-2-enedioate → Pyruvate + Succinic semialdehyde in the cytoplasm. 2,4-dihydroxyhept-2-ene-1,7-dioic acid aldolase (EC 4.1.2.52), encoded by Y880_RS18890 or WP_016252985.1. MetaNetX MNXR59271.
- 2,5-dihydroxybenzoate + O2 ⇌ H+ + Maleylpyruvate in the cytoplasm. Gentisate:oxygen 1,2-oxidoreductase (decyclizing), encoded by Y880_RS09690 or WP_003116883.1.
- Maleylpyruvate ⇌ 3-Fumarylpyruvate in the cytoplasm. 3-Maleylpyruvate cis-trans-isomerase, encoded by WP_003118482.1 or WP_095866969.1.
- L-Arogenate + NAD+ ⇌ CO2 + NADH + L-tyrosine in the cytoplasm. Arogenate dehydrogenase (NAD+) (EC 1.3.1.43), encoded by 1009714.6.2073_23_6.peg. MetaNetX MNXR7251.
- 2-Oxoglutarate + L-tyrosine ⇌ 3-(4-hydroxyphenyl)pyruvate + L-glutamate in the cytoplasm. Tyrosine Transaminase (EC 2.6.1.1, 2.6.1.5, 2.6.1.57, 2.6.1.9), encoded by 1009714.6.1018_21.peg or 1009714.6.1053_21.peg or 1009714.6.2072_17.peg or 1009714.6.2085_16.peg or 1009714.6.2803_19.peg or 1009714.6.3338_21.peg or 1009714.6.3736_21.peg or 1009714.6.4567_16_21.peg or 1009714.6.4567_16_21.peg or 1009714.6.4950_20.peg or 1009714.6.5841_21.peg. KEGG R00734; MetaNetX MNXR105000.
- 3-(4-hydroxyphenyl)pyruvate + O2 → CO2 + homogentisate in the cytoplasm. 4-Hydroxyphenylpyruvate:Oxygen Oxidoreductase (EC 1.13.11.27), encoded by WP_003121659.1 or Y880_RS01085 or WP_003106569.1 or Y880_RS27810 or Y880_RS01085 or WP_003121659.1 or WP_003106569.1 or Y880_RS27810. Rhea 16192; KEGG R02521; MetaNetX MNXR94843.
- homogentisate + O2 → 4-maleylacetoacetate + H+ in the cytoplasm. Homogentisate:Oxygen 1, 2-Oxidoreductase (Decyclizing) (EC 1.13.11.5), encoded by WP_003100397.1 or Y880_RS07200. Rhea 15452; KEGG R02519; MetaNetX MNXR100628.
- 2 3-(4-hydroxyphenyl)pyruvate + O2 → 2 4-hydroxyphenylacetate + 2 CO2 in the cytoplasm. 4-Hydroxyphenylpyruvate:oxygen oxidoreductase (decarboxylating), encoded by WP_003098265.1.
- 4-hydroxyphenylacetate + H+ + NADH + O2 → (3,4-dihydroxyphenyl)acetate + H2O + NAD+ in the cytoplasm. 4-hydroxyphenylacetate,nadh[c]:oxygen oxidoreductase (3-hydroxylating) (EC 1.14.13.3), encoded by Y880_RS08620 or Y880_RS18700. MetaNetX MNXR72011.
- 4-hydroxyphenylacetate + ATP + CoA ⇌ AMP + 4-Hydroxyphenylacetyl-CoA + Diphosphate in the cytoplasm. phenylacetate-CoA ligase (hydroxyphenylacetate) (EC 6.2.1.-), no gene assigned.
- 3-(4-hydroxyphenyl)pyruvate + CoA + Oxidized ferredoxin + H+ ⇌ CO2 + Reduced ferredoxin + 4-Hydroxyphenylacetyl-CoA in the cytoplasm. indolepyruvate ferredoxin oxidoreductase (hydroxyphenylpyvurate) (EC 1.2.7.8), no gene assigned.
- NAD+ + Prephenate → 3-(4-hydroxyphenyl)pyruvate + CO2 + NADH in the cytoplasm. prephenate dehydrogenase (EC 1.3.1.12), encoded by 1009714.6.2073_23_6.peg. MetaNetX MNXR4402.
- NADP+ + Prephenate → 3-(4-hydroxyphenyl)pyruvate + CO2 + NADPH in the cytoplasm. PrephenateNADP+ oxidoreductase(decarboxylating) (EC 1.3.1.13), encoded by Y880_RS13830. MetaNetX MNXR4403.
- ATP + H+ + Protein tyrosine ⇌ Protein Tyrosine Phosphate + ADP in the cytoplasm. ATP:[protein]-L-tyrosine O-phosphotransferase (receptor-type), encoded by WP_003119696.1.
- 2,5-dihydroxybenzoate + Hydrogen peroxide + H+ ⇌ Gentisate aldehyde + H2O + O2 in the cytoplasm. Aldehyde Oxidase Tyrosine Metabolism (EC 1.2.3.1), encoded by WP_012614256.1.

Genes: Y880_RS24525, Y880_RS08715, Y880_RS25790, WP_003120138.1, Y880_RS08385, WP_003118209.1, Y880_RS02610, Y880_RS07110, WP_003121659.1, Y880_RS01085, WP_003106569.1, Y880_RS27810, WP_003098265.1, Y880_RS08620, Y880_RS18700, WP_009877075.1, Y880_RS18865, Y880_RS18860, Y880_RS18855, Y880_RS18875, Y880_RS18890, WP_016252985.1, WP_003093449.1, Y880_RS18870, Y880_RS09690, WP_003116883.1, WP_003100397.1, Y880_RS07200, WP_003101268.1, 1009714.6.2073_23_6.peg, WP_003118482.1, WP_095866969.1, Y880_RS18885, WP_003101261.1, Y880_RS13830, WP_003119696.1, 1009714.6.1018_21.peg, 1009714.6.1053_21.peg, 1009714.6.2072_17.peg, 1009714.6.2085_16.peg, 1009714.6.2803_19.peg, 1009714.6.3338_21.peg, 1009714.6.3736_21.peg, 1009714.6.4567_16_21.peg, 1009714.6.4950_20.peg, 1009714.6.5841_21.peg, WP_012614256.1

Subsystem: Tyrosine metabolism